# Biosynthesis of secondary metabolites - Aeromonas simiae (part 3 of 3)
KEGG pathway asim01110
Organism: Aeromonas simiae (Prokaryotes > Bacteria > other Gammaproteobacteria > Aeromonas)
Projected from a reference pathway through KEGG orthologs, so not all of it need apply to this organism.

Further reactions:
  Phosphatidylserine <=> Phosphatidylethanolamine. Phosphatidylserine <=> Phosphatidylethanolamine + CO2 (R02055, EC 4.1.1.65). Catalysed by phosphatidylserine decarboxylase: psd (FE240_01285).
  Phosphatidate <=> CDP-diacylglycerol. CTP + Phosphatidate <=> Diphosphate + CDP-diacylglycerol (R01799, EC 2.7.7.41). Catalysed by phosphatidate cytidylyltransferase: FE240_11700.
  Phosphatidate <=> 1-Acyl-sn-glycerol 3-phosphate. Phosphatidate + CoA <=> 1-Acyl-sn-glycerol 3-phosphate + Acyl-CoA (R02241, EC 2.3.1.51). Catalysed by 1-acyl-sn-glycerol-3-phosphate acyltransferase: FE240_13635.
  1,2-Diacyl-sn-glycerol <=> Phosphatidate. ATP + 1,2-Diacyl-sn-glycerol <=> ADP + Phosphatidate (R02240, EC 2.7.1.107). Catalysed by diacylglycerol kinase (ATP): FE240_07485, FE240_11025.
  ADP <=> ATP. ATP + NDP <=> ADP + Nucleoside triphosphate (R00331, EC 2.7.4.6). Catalysed by nucleoside-diphosphate kinase: FE240_05370.
  L-Glutamate 5-semialdehyde <=> L-Glutamyl 5-phosphate. L-Glutamate 5-semialdehyde + Orthophosphate + NADP+ <=> L-Glutamyl 5-phosphate + NADPH + H+ (R03313, EC 1.2.1.41). Catalysed by glutamate-5-semialdehyde dehydrogenase: FE240_03325.
  N-Acetyl-L-glutamate 5-semialdehyde <=> N-Acetyl-L-glutamate 5-phosphate. N-Acetyl-L-glutamate 5-semialdehyde + Orthophosphate + NADP+ <=> N-Acetyl-L-glutamate 5-phosphate + NADPH + H+ (R03443, EC 1.2.1.38). Catalysed by N-acetyl-gamma-glutamyl-phosphate reductase: argC (FE240_17230).
  L-Ornithine <=> Putrescine. L-Ornithine <=> Putrescine + CO2 (R00670, EC 4.1.1.17). Catalysed by ornithine decarboxylase: FE240_11800.
  S-Adenosylmethioninamine + Putrescine <=> Spermidine. S-Adenosylmethioninamine + Putrescine <=> 5'-Methylthioadenosine + Spermidine (R01920, EC 2.5.1.16). Catalysed by spermidine synthase: FE240_00685.
  sn-Glycerol 3-phosphate <=> Glycerone phosphate. sn-Glycerol 3-phosphate + NAD+ <=> Glycerone phosphate + NADH + H+ (R00842, EC 1.1.1.94). Catalysed by glycerol-3-phosphate dehydrogenase (NAD(P)+): gpsA (FE240_00610).
  sn-Glycerol 3-phosphate <=> Glycerone phosphate. sn-Glycerol 3-phosphate + NADP+ <=> Glycerone phosphate + NADPH + H+ (R00844, EC 1.1.1.94). Catalysed by glycerol-3-phosphate dehydrogenase (NAD(P)+): gpsA.
  sn-Glycerol 3-phosphate <=> Glycerone phosphate. sn-Glycerol 3-phosphate + FAD <=> Glycerone phosphate + FADH2 (R00848, EC 1.1.5.3). Catalysed by glycerol-3-phosphate dehydrogenase: FE240_05820, glpA (FE240_06385); glycerol-3-phosphate dehydrogenase subunit B: glpB (FE240_06380); glycerol-3-phosphate dehydrogenase subunit C: glpC (FE240_06375).
  sn-Glycerol 3-phosphate <=> 1-Acyl-sn-glycerol 3-phosphate. sn-Glycerol 3-phosphate + Acyl-CoA <=> 1-Acyl-sn-glycerol 3-phosphate + CoA (R00851, EC 2.3.1.15). Catalysed by glycerol-3-phosphate O-acyltransferase: plsB (FE240_18835).
  sn-Glycerol 3-phosphate <=> 1-Acyl-sn-glycerol 3-phosphate. Acyl phosphate + sn-Glycerol 3-phosphate <=> 1-Acyl-sn-glycerol 3-phosphate + Orthophosphate (R12241, EC 2.3.1.275). Catalysed by acyl phosphate:glycerol-3-phosphate acyltransferase: plsY (FE240_02450).
  D-Ribulose 5-phosphate <=> D-Xylulose 5-phosphate (R01529, EC 5.1.3.1). Catalysed by ribulose-phosphate 3-epimerase: FE240_02320.
  2-Polyprenyl-6-methoxyphenol <=> 2-Polyprenyl-6-methoxy-1,4-benzoquinone. 2-Polyprenyl-6-methoxyphenol + Oxygen <=> 2-Polyprenyl-6-methoxy-1,4-benzoquinone + H2O (R08773, EC 1.14.13.-). Catalysed by 2-octaprenyl-6-methoxyphenol hydroxylase: ubiH.
  2-Polyprenyl-6-methoxy-1,4-benzoquinone <=> 2-Polyprenyl-3-methyl-6-methoxy-1,4-benzoquinone. 2-Polyprenyl-6-methoxy-1,4-benzoquinone + S-Adenosyl-L-methionine <=> 2-Polyprenyl-3-methyl-6-methoxy-1,4-benzoquinone + S-Adenosyl-L-homocysteine (R08774). Catalysed by demethylmenaquinone methyltransferase / 2-methoxy-6-polyprenyl-1,4-benzoquinol methylase: ubiE.
  2-Polyprenyl-3-methyl-6-methoxy-1,4-benzoquinone <=> 2-Polyprenyl-3-methyl-5-hydroxy-6-methoxy-1,4-benzoquinone. 2-Polyprenyl-3-methyl-6-methoxy-1,4-benzoquinone + Reduced acceptor + Oxygen <=> 2-Polyprenyl-3-methyl-5-hydroxy-6-methoxy-1,4-benzoquinone + Acceptor + H2O (R08775, EC 1.14.13.-). Catalysed by 3-demethoxyubiquinol 3-hydroxylase: ubiF.
  D-Fructose 6-phosphate <=> D-Fructose 1,6-bisphosphate. ATP + D-Fructose 6-phosphate <=> ADP + D-Fructose 1,6-bisphosphate (R00756, EC 2.7.1.11). Catalysed by 6-phosphofructokinase 1: pfkA (FE240_09445).
  D-Fructose 1,6-bisphosphate <=> Glycerone phosphate + D-Glyceraldehyde 3-phosphate (R01068, EC 4.1.2.13). Catalysed by fructose-bisphosphate aldolase, class II: fbaA (FE240_13130).
  D-Glyceraldehyde 3-phosphate <=> Glycerone phosphate (R01015, EC 5.3.1.1). Catalysed by triosephosphate isomerase (TIM): FE240_09440.
  D-Glyceraldehyde 3-phosphate <=> 3-Phospho-D-glyceroyl phosphate. D-Glyceraldehyde 3-phosphate + Orthophosphate + NAD+ <=> 3-Phospho-D-glyceroyl phosphate + NADH + H+ (R01061, EC 1.2.1.12). Catalysed by glyceraldehyde 3-phosphate dehydrogenase (phosphorylating): gap (FE240_03695), FE240_03725.
  D-Glyceraldehyde 3-phosphate + D-Fructose 6-phosphate <=> D-Erythrose 4-phosphate + D-Xylulose 5-phosphate. D-Fructose 6-phosphate + D-Glyceraldehyde 3-phosphate <=> D-Erythrose 4-phosphate + D-Xylulose 5-phosphate (R01067, EC 2.2.1.1). Catalysed by transketolase: tkt (FE240_13350).
  D-Glyceraldehyde 3-phosphate + Sedoheptulose 7-phosphate <=> D-Xylulose 5-phosphate + D-Ribose 5-phosphate. Sedoheptulose 7-phosphate + D-Glyceraldehyde 3-phosphate <=> D-Ribose 5-phosphate + D-Xylulose 5-phosphate (R01641, EC 2.2.1.1). Catalysed by transketolase: tkt.
  D-Ribose 5-phosphate <=> 5-Phospho-alpha-D-ribose 1-diphosphate. ATP + D-Ribose 5-phosphate <=> AMP + 5-Phospho-alpha-D-ribose 1-diphosphate (R01049, EC 2.7.6.1). Catalysed by ribose-phosphate pyrophosphokinase: FE240_13900.
  D-Ribose 5-phosphate <=> D-Ribulose 5-phosphate (R01056, EC 5.3.1.6). Catalysed by ribose 5-phosphate isomerase A: rpiA (FE240_11260).
  D-Glyceraldehyde 3-phosphate + Sedoheptulose 7-phosphate <=> D-Erythrose 4-phosphate + D-Fructose 6-phosphate. Sedoheptulose 7-phosphate + D-Glyceraldehyde 3-phosphate <=> D-Erythrose 4-phosphate + D-Fructose 6-phosphate (R08575, EC 2.2.1.2). Catalysed by transaldolase: tal (FE240_13440).
  D-Fructose 6-phosphate <=> D-Fructose 1,6-bisphosphate. D-Fructose 1,6-bisphosphate + H2O <=> D-Fructose 6-phosphate + Orthophosphate (R00762, EC 3.1.3.11). Catalysed by fructose-1,6-bisphosphatase II: glpX (FE240_16930); fructose-1,6-bisphosphatase I: FE240_07525.
  L-2-Aminoadipate <=> 2-Oxoadipate. L-2-Aminoadipate + 2-Oxoglutarate <=> 2-Oxoadipate + L-Glutamate (R01939, EC 2.6.1.39). Catalysed by 2-aminoadipate transaminase: FE240_01205.
  2-Oxoadipate <=> Glutaryl-CoA. 2-Oxoadipate + CoA + NAD+ <=> Glutaryl-CoA + CO2 + NADH + H+ (R01933, EC 1.2.1.-). Catalysed by dihydrolipoyl dehydrogenase: lpdA; 2-oxoglutarate dehydrogenase E2 component (dihydrolipoamide succinyltransferase): odhB.
  Indole <=> L-Tryptophan. L-Serine + Indole <=> L-Tryptophan + H2O (R00674, EC 4.2.1.20). Catalysed by tryptophan synthase alpha chain: trpA; tryptophan synthase beta chain: trpB.
  L-Arginine <=> L-Citrulline. L-Arginine + H2O <=> L-Citrulline + Ammonia (R00552, EC 3.5.3.6). Catalysed by arginine deiminase: arcA (FE240_18495).
  L-Arginine <=> Agmatine. L-Arginine <=> Agmatine + CO2 (R00566, EC 4.1.1.19). Catalysed by arginine decarboxylase: speA (FE240_09785).
  Agmatine <=> N-Carbamoylputrescine. Agmatine + H2O <=> N-Carbamoylputrescine + Ammonia (R01416, EC 3.5.3.12). Catalysed by agmatine deiminase: aguA (FE240_02020).
  Prephenate <=> 3-(4-Hydroxyphenyl)pyruvate. Prephenate + NAD+ <=> 3-(4-Hydroxyphenyl)pyruvate + CO2 + NADH + H+ (R01728, EC 1.3.1.12). Catalysed by chorismate mutase / prephenate dehydrogenase: tyrA.
  Isocitrate <=> 2-Oxoglutarate. Isocitrate + NAD+ <=> 2-Oxoglutarate + CO2 + NADH + H+ (R00709, EC 1.1.1.41). Catalysed by isocitrate dehydrogenase (NAD+): FE240_12310.
  Isocitrate <=> Oxalosuccinate. Isocitrate + NADP+ <=> Oxalosuccinate + NADPH + H+ (R01899, EC 1.1.1.42). Catalysed by isocitrate dehydrogenase: FE240_06175.
  Oxalosuccinate <=> 2-Oxoglutarate. Oxalosuccinate <=> 2-Oxoglutarate + CO2 (R00268, EC 1.1.1.42). Catalysed by isocitrate dehydrogenase: FE240_06175.
  (S)-Malate <=> Fumarate. (S)-Malate <=> Fumarate + H2O (R01082, EC 4.2.1.2). Catalysed by fumarate hydratase, class I: FE240_07135; fumarate hydratase, class II: fumC (FE240_13565).
  D-Glucose 1-phosphate <=> alpha-D-Glucose 6-phosphate (R00959, EC 5.4.2.2). Catalysed by phosphoglucomutase: FE240_05560.
  alpha-D-Glucose 6-phosphate <=> beta-D-Glucose 6-phosphate (R02739, EC 5.1.3.15, 5.3.1.9). Catalysed by glucose-6-phosphate 1-epimerase: FE240_03690; glucose-6-phosphate isomerase: FE240_00390.
  alpha-D-Glucose 6-phosphate <=> beta-D-Fructose 6-phosphate (R02740, EC 5.3.1.9). Catalysed by glucose-6-phosphate isomerase: FE240_00390.
  alpha-D-Glucose 6-phosphate <=> D-Fructose 6-phosphate (R13199, EC 5.3.1.9). Catalysed by glucose-6-phosphate isomerase: FE240_00390.
  D-Glucose 1-phosphate <=> D-Glucose 6-phosphate (R08639, EC 5.4.2.2). Catalysed by phosphoglucomutase: FE240_05560.
  D-Glucose 6-phosphate <=> D-Glucose. ATP + D-Glucose <=> ADP + D-Glucose 6-phosphate (R00299, EC 2.7.1.2). Catalysed by glucokinase: FE240_06330.
  D-Gluconic acid <=> 6-Phospho-D-gluconate. ATP + D-Gluconic acid <=> ADP + 6-Phospho-D-gluconate (R01737, EC 2.7.1.12). Catalysed by gluconokinase: FE240_00655.
  D-Glucose 6-phosphate <=> D-Fructose 6-phosphate (R00771, EC 5.3.1.9). Catalysed by glucose-6-phosphate isomerase: FE240_00390.
  1D-myo-Inositol 3-phosphate <=> myo-Inositol. 1D-myo-Inositol 3-phosphate + H2O <=> myo-Inositol + Orthophosphate (R01187, EC 3.1.3.25). Catalysed by myo-inositol-1(or 4)-monophosphatase: suhB (FE240_10155).
  Starch <=> D-Glucose 1-phosphate. Starch + Orthophosphate <=> Amylose + D-Glucose 1-phosphate (R02111, EC 2.4.1.1). Catalysed by glycogen phosphorylase: FE240_08425; 4-alpha-glucanotransferase: malQ (FE240_03700); pullulanase: pulA (FE240_16155).
  Starch <=> Maltose + Dextrin. Starch <=> Dextrin + Maltose (R02112, EC 3.2.1.1, 3.2.1.2). Catalysed by alpha-amylase: FE240_00920, FE240_03215; beta-amylase: FE240_12640.
  Maltodextrin <=> Maltose. Maltodextrin + H2O <=> Maltose (R11262, EC 3.2.1.1, 3.2.1.2). Catalysed by alpha-amylase: FE240_00920, FE240_03215; beta-amylase: FE240_12640.
  L-Homoserine <=> O-Succinyl-L-homoserine. Succinyl-CoA + L-Homoserine <=> CoA + O-Succinyl-L-homoserine (R01777, EC 2.3.1.46). Catalysed by homoserine O-succinyltransferase/O-acetyltransferase: metA (FE240_00695).
  O-Succinyl-L-homoserine <=> Succinate + L-Cystathionine. O-Succinyl-L-homoserine + L-Cysteine <=> L-Cystathionine + Succinate (R03260, EC 2.5.1.48). Catalysed by cystathionine gamma-synthase: metB (FE240_17295).
  Succinate <=> Succinyl-CoA. ATP + Succinate + CoA <=> ADP + Orthophosphate + Succinyl-CoA (R00405, EC 6.2.1.5). Catalysed by succinyl-CoA synthetase alpha subunit: sucD (FE240_07100); succinyl-CoA synthetase beta subunit: sucC (FE240_07095).
  Succinate <=> Fumarate. Quinone + Succinate <=> Hydroquinone + Fumarate (R02164, EC 1.3.5.1). Catalysed by succinate dehydrogenase flavoprotein subunit: sdhA (FE240_07075); succinate dehydrogenase iron-sulfur subunit: FE240_07080; succinate dehydrogenase cytochrome b subunit: sdhC (FE240_07065); succinate dehydrogenase membrane anchor subunit: sdhD (FE240_07070); succinate dehydrogenase flavoprotein subunit: frdA (FE240_02515); succinate dehydrogenase iron-sulfur subunit: FE240_02510; succinate dehydrogenase subunit C: FE240_02505; succinate dehydrogenase subunit D: frdD (FE240_02500).
  L-Threonine <=> 2-Oxobutanoate. L-Threonine <=> 2-Oxobutanoate + Ammonia (R00996, EC 4.3.1.19). Catalysed by threonine dehydratase: ilvA.
  Fe-coproporphyrin III <=> Coproporphyrin III. Fe-coproporphyrin III + 2 H+ <=> Coproporphyrin III + Fe2+ (R11329, EC 4.99.1.9). Catalysed by protoporphyrin/coproporphyrin ferrochelatase: FE240_10385.
  Aminofructose 6-phosphate <=> Iminoerythrose 4-phosphate. Aminofructose 6-phosphate + D-Ribose 5-phosphate <=> Iminoerythrose 4-phosphate + Sedoheptulose 7-phosphate (R06590, EC 2.2.1.1). Catalysed by transketolase: tkt.
  AMP <=> ADP. ATP + AMP <=> 2 ADP (R00127, EC 2.7.4.3). Catalysed by adenylate kinase: FE240_10390.
  IMP <=> 1-(5'-Phosphoribosyl)-5-formamido-4-imidazolecarboxamide. IMP + H2O <=> 1-(5'-Phosphoribosyl)-5-formamido-4-imidazolecarboxamide (R01127, EC 3.5.4.10). Catalysed by phosphoribosylaminoimidazolecarboxamide formyltransferase / IMP cyclohydrolase: purH (FE240_00965).
  IMP <=> Xanthosine 5'-phosphate. IMP + NAD+ + H2O <=> Xanthosine 5'-phosphate + NADH + H+ (R01130, EC 1.1.1.205). Catalysed by IMP dehydrogenase: guaB (FE240_09115).
  Xanthosine 5'-phosphate <=> Xanthine. Xanthosine 5'-phosphate + Diphosphate <=> Xanthine + 5-Phospho-alpha-D-ribose 1-diphosphate (R02142, EC 2.4.2.22, 2.4.2.8). Catalysed by hypoxanthine phosphoribosyltransferase: hpt (FE240_04685); xanthine phosphoribosyltransferase: FE240_03305.
  Xanthosine 5'-phosphate <=> Xanthosine. Xanthosine 5'-phosphate + H2O <=> Xanthosine + Orthophosphate (R02719, EC 3.1.3.5). Catalysed by 5'-nucleotidase: FE240_08490; 5'-nucleotidase: FE240_07680; 5'/3'-nucleotidase: surE (FE240_13830); 5'-nucleotidase / UDP-sugar diphosphatase: FE240_13310.
  Xanthosine <=> Xanthine. Xanthosine + Orthophosphate <=> Xanthine + alpha-D-Ribose 1-phosphate (R02297, EC 2.4.2.1). Catalysed by purine-nucleoside phosphorylase: deoD (FE240_01695); purine/pyrimidine-nucleoside phosphorylase: FE240_08460.
  L-Asparagine <=> L-Aspartate. ATP + L-Aspartate + Ammonia <=> AMP + Diphosphate + L-Asparagine (R00483, EC 6.3.1.1). Catalysed by aspartate--ammonia ligase: FE240_15305.
  L-Asparagine <=> L-Aspartate. L-Asparagine + H2O <=> L-Aspartate + Ammonia (R00485, EC 3.5.1.1). Catalysed by L-asparaginase: ansB (FE240_03155), ansA (FE240_03735).
  Sulfate <=> Adenylyl sulfate. ATP + Sulfate <=> Diphosphate + Adenylyl sulfate (R00529, EC 2.7.7.4). Catalysed by sulfate adenylyltransferase subunit 1: cysN (FE240_04570); sulfate adenylyltransferase subunit 2: cysD (FE240_04565).
  L-Asparagine <=> L-Aspartate. ATP + L-Aspartate + L-Glutamine + H2O <=> AMP + Diphosphate + L-Asparagine + L-Glutamate (R00578, EC 6.3.5.4). Catalysed by asparagine synthase (glutamine-hydrolysing): FE240_07675.
  N-Acetylornithine <=> L-Ornithine. N-Acetylornithine + H2O <=> Acetate + L-Ornithine (R00669, EC 3.5.1.16). Catalysed by acetylornithine deacetylase: argE (FE240_17235).
  Ethanol <=> Acetaldehyde. Ethanol + NAD+ <=> Acetaldehyde + NADH + H+ (R00754, EC 1.1.1.1). Catalysed by S-(hydroxymethyl)glutathione dehydrogenase / alcohol dehydrogenase: FE240_16635; acetaldehyde dehydrogenase / alcohol dehydrogenase: adhE (FE240_11395); alcohol dehydrogenase: yiaY (FE240_04975).
  5-Phosphoribosylamine <=> 5-Phospho-alpha-D-ribose 1-diphosphate. 5-Phosphoribosylamine + Diphosphate + L-Glutamate <=> L-Glutamine + 5-Phospho-alpha-D-ribose 1-diphosphate + H2O (R01072, EC 2.4.2.14). Catalysed by amidophosphoribosyltransferase: purF (FE240_09345).
  L-Leucine <=> 4-Methyl-2-oxopentanoate. L-Leucine + 2-Oxoglutarate <=> 4-Methyl-2-oxopentanoate + L-Glutamate (R01090, EC 2.6.1.42). Catalysed by branched-chain amino acid aminotransferase: FE240_00020.
  Butanoyl-CoA <=> Crotonoyl-CoA. Butanoyl-CoA + NAD+ <=> Crotonoyl-CoA + NADH + H+ (R01171, EC 1.3.1.44). Catalysed by enoyl-[acyl-carrier protein] reductase / trans-2-enoyl-CoA reductase (NAD+): FE240_00280, FE240_09465.
  alpha-D-Glucose <=> beta-D-Glucose (R01602, EC 5.1.3.3). Catalysed by aldose 1-epimerase: FE240_16785.
  beta-D-Glucose <=> beta-D-Glucose 6-phosphate. ATP + beta-D-Glucose <=> ADP + beta-D-Glucose 6-phosphate (R01600, EC 2.7.1.2). Catalysed by glucokinase: FE240_06330.
  beta-D-Glucose <=> beta-D-Glucose 6-phosphate. Polyphosphate + beta-D-Glucose <=> Polyphosphate + beta-D-Glucose 6-phosphate (R02187, EC 2.7.1.63). Catalysed by polyphosphate glucokinase: FE240_01340.
  alpha-D-Glucose <=> alpha-D-Glucose 6-phosphate. ATP + alpha-D-Glucose <=> ADP + alpha-D-Glucose 6-phosphate (R01786, EC 2.7.1.2). Catalysed by glucokinase: FE240_06330.
  (S)-3-Hydroxybutanoyl-CoA <=> Acetoacetyl-CoA. (S)-3-Hydroxybutanoyl-CoA + NAD+ <=> Acetoacetyl-CoA + NADH + H+ (R01975, EC 1.1.1.35). Catalysed by 3-hydroxyacyl-CoA dehydrogenase / enoyl-CoA hydratase / 3-hydroxybutyryl-CoA epimerase: fadJ (FE240_07250); 3-hydroxyacyl-CoA dehydrogenase / enoyl-CoA hydratase / 3-hydroxybutyryl-CoA epimerase / enoyl-CoA isomerase: fadB (FE240_18435).
  alpha-D-Glucose <=> alpha-D-Glucose 6-phosphate. Polyphosphate + alpha-D-Glucose <=> Polyphosphate + alpha-D-Glucose 6-phosphate (R02189, EC 2.7.1.63). Catalysed by polyphosphate glucokinase: FE240_01340.
  N-Acetylornithine <=> N-Acetyl-L-glutamate 5-semialdehyde. N-Acetylornithine + 2-Oxoglutarate <=> N-Acetyl-L-glutamate 5-semialdehyde + L-Glutamate (R02283, EC 2.6.1.11). Catalysed by acetylornithine/N-succinyldiaminopimelate aminotransferase: FE240_02345.
  Prunasin <=> Mandelonitrile. Prunasin + H2O <=> Mandelonitrile + D-Glucose (R02558, EC 3.2.1.21). Catalysed by beta-glucosidase: FE240_04870.
  Prunasin <=> Amygdalin. Prunasin + D-Glucose <=> Amygdalin + H2O (R02985, EC 3.2.1.21). Catalysed by beta-glucosidase: FE240_04870.
  (S)-3-Hydroxybutanoyl-CoA <=> Crotonoyl-CoA. (S)-3-Hydroxybutanoyl-CoA <=> Crotonoyl-CoA + H2O (R03026, EC 4.2.1.17). Catalysed by 3-hydroxyacyl-CoA dehydrogenase / enoyl-CoA hydratase / 3-hydroxybutyryl-CoA epimerase: fadJ; 3-hydroxyacyl-CoA dehydrogenase / enoyl-CoA hydratase / 3-hydroxybutyryl-CoA epimerase / enoyl-CoA isomerase: fadB.
  Links (S)-2-Methylbutanoyl-CoA and CoA. (S)-2-Methylbutanoyl-CoA + Enzyme N6-(dihydrolipoyl)lysine <=> CoA + [Dihydrolipoyllysine-residue (2-methylpropanoyl)transferase] S-(2-methylbutanoyl)dihydrolipoyllysine (R03174, EC 2.3.1.168). Catalysed by 2-oxoisovalerate dehydrogenase E2 component (dihydrolipoyl transacylase): FE240_11170.
  5-Phosphoribosylamine <=> 5'-Phosphoribosylglycinamide. ATP + 5-Phosphoribosylamine + Glycine <=> ADP + Orthophosphate + 5'-Phosphoribosylglycinamide (R04144, EC 6.3.4.13). Catalysed by phosphoribosylamine---glycine ligase: purD (FE240_00960).
  5'-Phosphoribosylglycinamide <=> 5'-Phosphoribosyl-N-formylglycinamide. 10-Formyltetrahydrofolate + 5'-Phosphoribosylglycinamide <=> Tetrahydrofolate + 5'-Phosphoribosyl-N-formylglycinamide (R04325, EC 2.1.2.2). Catalysed by phosphoribosylglycinamide formyltransferase 1: purN (FE240_10190).
  5'-Phosphoribosyl-N-formylglycinamide <=> 2-(Formamido)-N1-(5'-phosphoribosyl)acetamidine. ATP + 5'-Phosphoribosyl-N-formylglycinamide + L-Glutamine + H2O <=> ADP + Orthophosphate + 2-(Formamido)-N1-(5'-phosphoribosyl)acetamidine + L-Glutamate (R04463, EC 6.3.5.3). Catalysed by phosphoribosylformylglycinamidine synthase: purL (FE240_05425).
  2-(Formamido)-N1-(5'-phosphoribosyl)acetamidine <=> Aminoimidazole ribotide. ATP + 2-(Formamido)-N1-(5'-phosphoribosyl)acetamidine <=> ADP + Orthophosphate + Aminoimidazole ribotide (R04208, EC 6.3.3.1). Catalysed by phosphoribosylformylglycinamidine cyclo-ligase: purM (FE240_10185).
  Aminoimidazole ribotide <=> 5-Carboxyamino-1-(5-phospho-D-ribosyl)imidazole. ATP + Aminoimidazole ribotide + HCO3- <=> ADP + Orthophosphate + 5-Carboxyamino-1-(5-phospho-D-ribosyl)imidazole (R07404, EC 6.3.4.18). Catalysed by 5-(carboxyamino)imidazole ribonucleotide synthase: FE240_00340.
  5-Carboxyamino-1-(5-phospho-D-ribosyl)imidazole <=> 1-(5-Phospho-D-ribosyl)-5-amino-4-imidazolecarboxylate (R07405, EC 5.4.99.18). Catalysed by 5-(carboxyamino)imidazole ribonucleotide mutase: purE (FE240_00345).
  1-(5-Phospho-D-ribosyl)-5-amino-4-imidazolecarboxylate <=> 1-(5'-Phosphoribosyl)-5-amino-4-(N-succinocarboxamide)-imidazole. ATP + 1-(5-Phospho-D-ribosyl)-5-amino-4-imidazolecarboxylate + L-Aspartate <=> ADP + Orthophosphate + 1-(5'-Phosphoribosyl)-5-amino-4-(N-succinocarboxamide)-imidazole (R04591, EC 6.3.2.6). Catalysed by phosphoribosylaminoimidazole-succinocarboxamide synthase: FE240_02830.
  1-(5'-Phosphoribosyl)-5-amino-4-(N-succinocarboxamide)-imidazole <=> 1-(5'-Phosphoribosyl)-5-amino-4-imidazolecarboxamide. 1-(5'-Phosphoribosyl)-5-amino-4-(N-succinocarboxamide)-imidazole <=> Fumarate + 1-(5'-Phosphoribosyl)-5-amino-4-imidazolecarboxamide (R04559, EC 4.3.2.2). Catalysed by adenylosuccinate lyase: purB (FE240_06130).
  1-(5'-Phosphoribosyl)-5-amino-4-imidazolecarboxamide <=> 1-(5'-Phosphoribosyl)-5-formamido-4-imidazolecarboxamide. 10-Formyltetrahydrofolate + 1-(5'-Phosphoribosyl)-5-amino-4-imidazolecarboxamide <=> Tetrahydrofolate + 1-(5'-Phosphoribosyl)-5-formamido-4-imidazolecarboxamide (R04560, EC 2.1.2.3). Catalysed by phosphoribosylaminoimidazolecarboxamide formyltransferase / IMP cyclohydrolase: purH.
  5'-Phosphoribosylglycinamide <=> 5'-Phosphoribosyl-N-formylglycinamide. Formate + ATP + 5'-Phosphoribosylglycinamide <=> ADP + Orthophosphate + 5'-Phosphoribosyl-N-formylglycinamide (R06974, EC 6.3.1.21). Catalysed by phosphoribosylglycinamide formyltransferase 2: purT (FE240_07855).
  (2S,3S)-3-Hydroxy-2-methylbutanoyl-CoA <=> 2-Methylacetoacetyl-CoA. (2S,3S)-3-Hydroxy-2-methylbutanoyl-CoA + NAD+ <=> 2-Methylacetoacetyl-CoA + NADH + H+ (R04203, EC 1.1.1.35). Catalysed by 3-hydroxyacyl-CoA dehydrogenase / enoyl-CoA hydratase / 3-hydroxybutyryl-CoA epimerase: fadJ; 3-hydroxyacyl-CoA dehydrogenase / enoyl-CoA hydratase / 3-hydroxybutyryl-CoA epimerase / enoyl-CoA isomerase: fadB.
  (2S,3S)-3-Hydroxy-2-methylbutanoyl-CoA <=> 2-Methylbut-2-enoyl-CoA. (2S,3S)-3-Hydroxy-2-methylbutanoyl-CoA <=> 2-Methylbut-2-enoyl-CoA + H2O (R04204, EC 4.2.1.17). Catalysed by 3-hydroxyacyl-CoA dehydrogenase / enoyl-CoA hydratase / 3-hydroxybutyryl-CoA epimerase: fadJ; 3-hydroxyacyl-CoA dehydrogenase / enoyl-CoA hydratase / 3-hydroxybutyryl-CoA epimerase / enoyl-CoA isomerase: fadB.
  2-Octaprenyl-6-methoxy-1,4-benzoquinone <=> 2-Octaprenyl-3-methyl-6-methoxy-1,4-benzoquinone. 2-Octaprenyl-6-methoxy-1,4-benzoquinone + S-Adenosyl-L-methionine <=> 2-Octaprenyl-3-methyl-6-methoxy-1,4-benzoquinone + S-Adenosyl-L-homocysteine (R04990). Catalysed by demethylmenaquinone methyltransferase / 2-methoxy-6-polyprenyl-1,4-benzoquinol methylase: ubiE.
  2-Octaprenyl-3-methyl-5-hydroxy-6-methoxy-1,4-benzoquinone <=> Ubiquinone-8. 2-Octaprenyl-3-methyl-5-hydroxy-6-methoxy-1,4-benzoquinone + S-Adenosyl-L-methionine <=> Ubiquinone-8 + S-Adenosyl-L-homocysteine (R05614, EC 2.1.1.64). Catalysed by 2-polyprenyl-6-hydroxyphenyl methylase / 3-demethylubiquinone-9 3-methyltransferase: ubiG.
  UDP-glucose <=> D-Glucose 1-phosphate. UTP + D-Glucose 1-phosphate <=> Diphosphate + UDP-glucose (R00289, EC 2.7.7.9). Catalysed by UTP--glucose-1-phosphate uridylyltransferase: galU (FE240_02675).
  D-Fructose <=> D-Fructose 6-phosphate. ATP + D-Fructose <=> ADP + D-Fructose 6-phosphate (R00760, EC 2.7.1.4). Catalysed by fructokinase: FE240_04375, FE240_05025, FE240_13145.
  Sucrose <=> D-Fructose. Sucrose + H2O <=> D-Fructose + D-Glucose (R00801, EC 3.2.1.20, 3.2.1.26). Catalysed by alpha-glucosidase: malZ (FE240_18165); beta-fructofuranosidase: FE240_05035.
  (S)-3-Methyl-2-oxopentanoic acid + Enzyme N6-(lipoyl)lysine <=> [Dihydrolipoyllysine-residue (2-methylpropanoyl)transferase] S-(2-methylbutanoyl)dihydrolipoyllysine + CO2 (R04225, EC 1.2.4.4). Catalysed by 2-oxoisovalerate dehydrogenase E1 component subunit alpha: pdhA (FE240_11180); 2-oxoisovalerate dehydrogenase E1 component subunit beta: FE240_11175.
  Enzyme N6-(dihydrolipoyl)lysine + NAD+ <=> Enzyme N6-(lipoyl)lysine + NADH + H+ (R07618, EC 1.8.1.4). Catalysed by dihydrolipoyl dehydrogenase: lpdA.
  Sinigrin-6-phosphate + H2O <=> Allyl isothiocyanate + Sulfate + D-Glucose 6-phosphate (R13792, EC 3.2.1.86). Catalysed by 6-phospho-beta-glucosidase: FE240_04365, FE240_04850, FE240_06960.

Other genes on the map:
  glpE (FE240_17445): thiosulfate sulfurtransferase GlpE [K02439; EC 2.8.1.1]
  plsX (FE240_08145): phosphate acyltransferase PlsX [K03621; EC 2.3.1.274]
  FE240_12505: lipid carrier protein [K24843]

Modules complete in this genome:
  Valine/isoleucine biosynthesis, pyruvate => valine / 2-oxobutanoate => isoleucine (M00019)
  Cysteine biosynthesis, serine => cysteine (M00021)
  Shikimate pathway, phosphoenolpyruvate + erythrose-4P => chorismate (M00022)
  Tryptophan biosynthesis, chorismate => tryptophan (M00023)
  Phenylalanine biosynthesis, chorismate => phenylpyruvate => phenylalanine (M00024)
  Riboflavin biosynthesis, plants and bacteria, GTP => riboflavin/FMN/FAD (M00125)
  Histidine biosynthesis, PRPP => histidine (M00026)
  Glyoxylate cycle (M00012)
  Menaquinone biosynthesis, chorismate (+ polyprenyl-PP) => menaquinol (M00116)
  Ubiquinone biosynthesis, prokaryotes, chorismate (+ polyprenyl-PP) => ubiquinol (M00117)
  Threonine biosynthesis, aspartate => homoserine => threonine (M00018)
  Heme biosynthesis, plants and bacteria, glutamate => heme (M00121)
  Leucine biosynthesis, 2-oxoisovalerate => 2-oxoisocaproate (M00432)
  Siroheme biosynthesis, glutamyl-tRNA => siroheme (M00846)
  Ubiquinone biosynthesis, O2-independent, prokaryotes, chorismate (+ polyprenyl-PP) => ubiquinol (M00989)
